A KEGG organism pathway
Organism: Thioalkalivibrio nitratireducens (Prokaryotes > Bacteria > other Gammaproteobacteria > Thioalkalivibrio)
Projected from a reference pathway through KEGG orthologs, so not all of it need apply to this organism.

[Reaction sequence 1]
1) D-Fructose 6-phosphate => D-Glucosamine 6-phosphate. L-Glutamine + D-Fructose 6-phosphate <=> L-Glutamate + D-Glucosamine 6-phosphate (R00768, EC 2.6.1.16). Catalysed by glutamine---fructose-6-phosphate transaminase (isomerizing): glmS_[H] (TVNIR_3719).
2) D-Glucosamine 6-phosphate => alpha-D-Glucosamine 1-phosphate. alpha-D-Glucosamine 1-phosphate <=> D-Glucosamine 6-phosphate (R02060, EC 5.4.2.10). Catalysed by phosphoglucosamine mutase: glmM_[H] (TVNIR_3129).
3) alpha-D-Glucosamine 1-phosphate => N-Acetyl-alpha-D-glucosamine 1-phosphate. Acetyl-CoA + alpha-D-Glucosamine 1-phosphate <=> CoA + N-Acetyl-alpha-D-glucosamine 1-phosphate (R05332, EC 2.3.1.157). Catalysed by bifunctional UDP-N-acetylglucosamine pyrophosphorylase / glucosamine-1-phosphate N-acetyltransferase: glmU_[H] (TVNIR_3718).
4) N-Acetyl-alpha-D-glucosamine 1-phosphate => UDP-N-acetyl-alpha-D-glucosamine. UTP + N-Acetyl-alpha-D-glucosamine 1-phosphate <=> Diphosphate + UDP-N-acetyl-alpha-D-glucosamine (R00416, EC 2.7.7.23). Catalysed by bifunctional UDP-N-acetylglucosamine pyrophosphorylase / glucosamine-1-phosphate N-acetyltransferase: glmU_[H].
5) UDP-N-acetyl-alpha-D-glucosamine => UDP-N-acetyl-3-(1-carboxyvinyl)-D-glucosamine. Phosphoenolpyruvate + UDP-N-acetyl-alpha-D-glucosamine <=> UDP-N-acetyl-3-(1-carboxyvinyl)-D-glucosamine + Orthophosphate (R00660, EC 2.5.1.7). Catalysed by UDP-N-acetylglucosamine 1-carboxyvinyltransferase: murA_[H] (TVNIR_2629).
6) UDP-N-acetyl-3-(1-carboxyvinyl)-D-glucosamine => UDP-N-acetylmuramate. UDP-N-acetylmuramate + NAD+ <=> UDP-N-acetyl-3-(1-carboxyvinyl)-D-glucosamine + NADH + H+ (R03191, EC 1.3.1.98). Catalysed by UDP-N-acetylmuramate dehydrogenase: murB_[H] (TVNIR_2602). Alternatively: UDP-N-acetylmuramate + NADP+ <=> UDP-N-acetyl-3-(1-carboxyvinyl)-D-glucosamine + NADPH + H+ (R03192, EC 1.3.1.98). Catalysed by UDP-N-acetylmuramate dehydrogenase: murB_[H].

[Reaction sequence 2]
1) Sedoheptulose 7-phosphate <=> D-glycero-beta-D-manno-Heptose 7-phosphate (R05645, EC 5.3.1.28). Catalysed by D-sedoheptulose 7-phosphate isomerase: gmhA_[H] (TVNIR_2698).
2) D-glycero-beta-D-manno-Heptose 7-phosphate => D-glycero-beta-D-manno-Heptose 1,7-bisphosphate. ATP + D-glycero-beta-D-manno-Heptose 7-phosphate <=> ADP + D-glycero-beta-D-manno-Heptose 1,7-bisphosphate (R05646, EC 2.7.1.167). Catalysed by D-beta-D-heptose 7-phosphate kinase / D-beta-D-heptose 1-phosphate adenosyltransferase: hldE_[H] (TVNIR_2697).
3) D-glycero-beta-D-manno-Heptose 1,7-bisphosphate => D-glycero-beta-D-manno-Heptose 1-phosphate. D-glycero-beta-D-manno-Heptose 1,7-bisphosphate + H2O <=> D-glycero-beta-D-manno-Heptose 1-phosphate + Orthophosphate (R05647, EC 3.1.3.82). Catalysed by D-glycero-D-manno-heptose 1,7-bisphosphate phosphatase: gmhB_[H] (TVNIR_2700).
4) D-glycero-beta-D-manno-Heptose 1-phosphate => ADP-D-glycero-beta-D-manno-heptose. ATP + D-glycero-beta-D-manno-Heptose 1-phosphate <=> Diphosphate + ADP-D-glycero-beta-D-manno-heptose (R05644, EC 2.7.7.70). Catalysed by D-beta-D-heptose 7-phosphate kinase / D-beta-D-heptose 1-phosphate adenosyltransferase: hldE_[H].
5) ADP-D-glycero-beta-D-manno-heptose <=> ADP-L-glycero-beta-D-manno-heptose (R05176, EC 5.1.3.20). Catalysed by ADP-L-glycero-D-manno-heptose 6-epimerase: hldD_[H] (TVNIR_2696).

[Reaction sequence 3]
1) UDP-N-acetyl-alpha-D-glucosamine => UDP-N-acetyl-2-amino-2-deoxy-D-glucuronate. UDP-N-acetyl-alpha-D-glucosamine + 2 NAD+ + H2O <=> UDP-N-acetyl-2-amino-2-deoxy-D-glucuronate + 2 NADH + 2 H+ (R00421, EC 1.1.1.136). Catalysed by UDP-N-acetyl-D-glucosamine/UDP-N-acetyl-D-galactosamine dehydrogenase: TVNIR_0671, TVNIR_0686, TVNIR_1836.
2) UDP-N-acetyl-2-amino-2-deoxy-D-glucuronate => UDP-2-acetamido-2-deoxy-alpha-D-ribo-hex-3-uluronate. UDP-N-acetyl-2-amino-2-deoxy-D-glucuronate + NAD+ <=> UDP-2-acetamido-2-deoxy-alpha-D-ribo-hex-3-uluronate + NADH + H+ (R10140, EC 1.1.1.335). Catalysed by UDP-N-acetyl-2-amino-2-deoxyglucuronate dehydrogenase: pht4_[H] (TVNIR_0687).
3) UDP-2-acetamido-2-deoxy-alpha-D-ribo-hex-3-uluronate => UDP-2-acetamido-3-amino-2,3-dideoxy-alpha-D-glucuronate. UDP-2-acetamido-2-deoxy-alpha-D-ribo-hex-3-uluronate + L-Glutamate <=> UDP-2-acetamido-3-amino-2,3-dideoxy-alpha-D-glucuronate + 2-Oxoglutarate (R10141, EC 2.6.1.98). Catalysed by UDP-2-acetamido-2-deoxy-ribo-hexuluronate aminotransferase: degT_[H] (TVNIR_0691).
4) UDP-2-acetamido-3-amino-2,3-dideoxy-alpha-D-glucuronate => UDP-2,3-diacetamido-2,3-dideoxy-alpha-D-glucuronate. Acetyl-CoA + UDP-2-acetamido-3-amino-2,3-dideoxy-alpha-D-glucuronate <=> CoA + UDP-2,3-diacetamido-2,3-dideoxy-alpha-D-glucuronate (R10100, EC 2.3.1.201). Catalysed by UDP-2-acetamido-3-amino-2,3-dideoxy-glucuronate N-acetyltransferase: dapH_[H] (TVNIR_0689).
5) UDP-2,3-diacetamido-2,3-dideoxy-alpha-D-glucuronate <=> UDP-2,3-diacetamido-2,3-dideoxy-alpha-D-mannuronate (R09600, EC 5.1.3.23). Catalysed by UDP-GlcNAc3NAcA epimerase: wecB_[C] (TVNIR_0699).

[Reaction sequence 4]
1) D-Ribulose 5-phosphate => D-Arabinose 5-phosphate. D-Arabinose 5-phosphate <=> D-Ribulose 5-phosphate (R01530, EC 5.3.1.13). Catalysed by arabinose-5-phosphate isomerase: kdsD_[H] (TVNIR_2637).
2) D-Arabinose 5-phosphate => 3-Deoxy-D-manno-octulosonate 8-phosphate. 3-Deoxy-D-manno-octulosonate 8-phosphate + Orthophosphate <=> Phosphoenolpyruvate + D-Arabinose 5-phosphate + H2O (R03254, EC 2.5.1.55). Catalysed by 2-dehydro-3-deoxyphosphooctonate aldolase (KDO 8-P synthase): kdsA_[H] (TVNIR_1889).
3) 3-Deoxy-D-manno-octulosonate 8-phosphate => 3-Deoxy-D-manno-octulosonate. 3-Deoxy-D-manno-octulosonate 8-phosphate + H2O <=> 3-Deoxy-D-manno-octulosonate + Orthophosphate (R03350, EC 3.1.3.45). Catalysed by 3-deoxy-D-manno-octulosonate 8-phosphate phosphatase (KDO 8-P phosphatase): kdsC_[H] (TVNIR_2638).
4) 3-Deoxy-D-manno-octulosonate => CMP-3-deoxy-D-manno-octulosonate. CTP + 3-Deoxy-D-manno-octulosonate <=> Diphosphate + CMP-3-deoxy-D-manno-octulosonate (R03351, EC 2.7.7.38). Catalysed by 3-deoxy-manno-octulosonate cytidylyltransferase (CMP-KDO synthetase): kdsB_[H] (TVNIR_0843).

[Reaction sequence 5]
1) D-Glucose 1-phosphate => dTDP-glucose. dTTP + D-Glucose 1-phosphate <=> Diphosphate + dTDP-glucose (R02328, EC 2.7.7.24). Catalysed by glucose-1-phosphate thymidylyltransferase: rmlA1_[H] (TVNIR_1928).
2) dTDP-glucose => dTDP-4-oxo-6-deoxy-D-glucose. dTDP-glucose <=> dTDP-4-oxo-6-deoxy-D-glucose + H2O (R06513, EC 4.2.1.46). Catalysed by dTDP-glucose 4,6-dehydratase: rffG_[H] (TVNIR_1927).
3) dTDP-4-oxo-6-deoxy-D-glucose <=> dTDP-4-dehydro-beta-L-rhamnose (R06514, EC 5.1.3.13). Catalysed by dTDP-4-dehydrorhamnose 3,5-epimerase: rmlC_[H] (TVNIR_1929).
4) dTDP-4-dehydro-beta-L-rhamnose => dTDP-L-rhamnose. dTDP-L-rhamnose + NADP+ <=> dTDP-4-dehydro-beta-L-rhamnose + NADPH + H+ (R02777, EC 1.1.1.133). Catalysed by dTDP-4-dehydrorhamnose reductase: spsK_[H] (TVNIR_1930).

[Reaction sequence 6]
1) 1,6-Anhydro-N-acetyl-beta-muramate => N-Acetylmuramic acid 6-phosphate. ATP + 1,6-Anhydro-N-acetyl-beta-muramate + H2O <=> ADP + N-Acetylmuramic acid 6-phosphate (R12755, EC 2.7.1.170). Catalysed by anhydro-N-acetylmuramic acid kinase: anmK_[H] (TVNIR_3444).
2) N-Acetylmuramic acid 6-phosphate => N-Acetylmuramate. N-Acetylmuramic acid 6-phosphate + H2O <=> N-Acetylmuramate + Orthophosphate (R11785, EC 3.1.3.105). Catalysed by N-acetyl-D-muramate 6-phosphate phosphatase: TVNIR_1522.
3) N-Acetylmuramate => N-Acetylmuramic acid alpha-1-phosphate. N-Acetylmuramate + ATP <=> N-Acetylmuramic acid alpha-1-phosphate + ADP (R11024, EC 2.7.1.221). Catalysed by N-acetylmuramate 1-kinase: TVNIR_0376.
4) N-Acetylmuramic acid alpha-1-phosphate => UDP-N-acetylmuramate. N-Acetylmuramic acid alpha-1-phosphate + UTP <=> UDP-N-acetylmuramate + Diphosphate (R11025, EC 2.7.7.99). Catalysed by N-acetyl-alpha-D-muramate 1-phosphate uridylyltransferase: TVNIR_0375.

[Reaction sequence 7]
1) alpha-D-Glucose => alpha-D-Glucose 6-phosphate. ATP + alpha-D-Glucose <=> ADP + alpha-D-Glucose 6-phosphate (R01786, EC 2.7.1.2). Catalysed by glucokinase: glk_[H] (TVNIR_2210).
2) alpha-D-Glucose 6-phosphate => D-Glucose 1-phosphate. D-Glucose 1-phosphate <=> alpha-D-Glucose 6-phosphate (R00959, EC 5.4.2.2). Catalysed by phosphoglucomutase: TVNIR_1448; phosphomannomutase / phosphoglucomutase: xanA_[H] (TVNIR_0061).
3) D-Glucose 1-phosphate => UDP-glucose. UTP + D-Glucose 1-phosphate <=> Diphosphate + UDP-glucose (R00289, EC 2.7.7.9). Catalysed by UTP--glucose-1-phosphate uridylyltransferase: gtaB_[H] (TVNIR_1801).

[Reaction sequence 8]
1) UDP-glucose => UDP-glucuronate. UDP-glucose + H2O + 2 NAD+ <=> UDP-glucuronate + 2 NADH + 2 H+ (R00286, EC 1.1.1.22). Catalysed by UDPglucose 6-dehydrogenase: udg_[H] (TVNIR_0060).
2) UDP-glucuronate => UDP-D-xylose. UDP-glucuronate <=> UDP-D-xylose + CO2 (R01384, EC 4.1.1.35). Catalysed by UDP-glucuronate decarboxylase: yfbG_[C] (TVNIR_3849).
3) UDP-D-xylose <=> UDP-L-arabinose. UDP-L-arabinose <=> UDP-D-xylose (R01473, EC 5.1.3.5). Catalysed by UDP-arabinose 4-epimerase: exoB_[H] (TVNIR_3850).

[Reaction sequence 9]
1) D-Fructose 6-phosphate <=> D-Mannose 6-phosphate. D-Mannose 6-phosphate <=> D-Fructose 6-phosphate (R00772, EC 5.3.1.8). Catalysed by mannose-1-phosphate guanylyltransferase / mannose-6-phosphate isomerase: xanB_[H] (TVNIR_0062).
2) D-Mannose 6-phosphate <=> D-Mannose 1-phosphate (R01818, EC 5.4.2.8). Catalysed by phosphomannomutase / phosphoglucomutase: xanA_[H].
3) D-Mannose 1-phosphate => GDP-mannose. GTP + D-Mannose 1-phosphate <=> Diphosphate + GDP-mannose (R00885, EC 2.7.7.13). Catalysed by mannose-1-phosphate guanylyltransferase / mannose-6-phosphate isomerase: xanB_[H].

[Reaction sequence 10]
1) GDP-mannose => GDP-4-dehydro-6-deoxy-D-mannose. GDP-mannose <=> GDP-4-dehydro-6-deoxy-D-mannose + H2O (R00888, EC 4.2.1.47). Catalysed by GDPmannose 4,6-dehydratase: gmd_[H] (TVNIR_0680).
2) GDP-4-dehydro-6-deoxy-D-mannose => GDP-L-fucose. GDP-L-fucose + NADP+ <=> GDP-4-dehydro-6-deoxy-D-mannose + NADPH + H+ (R05692, EC 1.1.1.271). Catalysed by GDP-L-fucose synthase: TVNIR_0634, TVNIR_0677.

[Reaction sequence 11 (genes listed for only part of it)]
1) Sedoheptulose 7-phosphate <=> D-glycero-alpha-D-manno-Heptose 7-phosphate (R09769, EC 5.3.1.28). Catalysed by D-sedoheptulose 7-phosphate isomerase: gmhA_[H].
2) D-glycero-alpha-D-manno-Heptose 7-phosphate => D-glycero-alpha-D-manno-Heptose 1,7-bisphosphate. Reaction R09770. No gene is listed for this step.
3) D-glycero-alpha-D-manno-Heptose 1,7-bisphosphate => D-glycero-alpha-D-manno-Heptose 1-phosphate. D-glycero-alpha-D-manno-Heptose 1,7-bisphosphate + H2O <=> D-glycero-alpha-D-manno-Heptose 1-phosphate + Orthophosphate (R09771, EC 3.1.3.83). Catalysed by D-glycero-D-manno-heptose 1,7-bisphosphate phosphatase: gmhB_[H].
4) D-glycero-alpha-D-manno-Heptose 1-phosphate => GDP-D-glycero-alpha-D-manno-heptose. Reaction R09772. No gene is listed for this step.

[Further reactions]
CDP-4-dehydro-6-deoxy-D-glucose => CDP-4-dehydro-3,6-dideoxy-D-glucose. CDP-4-dehydro-3,6-dideoxy-D-glucose + NAD+ + H2O <=> CDP-4-dehydro-6-deoxy-D-glucose + NADH + H+ (R03391, EC 1.17.1.1). Catalysed by CDP-4-dehydro-6-deoxyglucose reductase, E3: TVNIR_2889, TVNIR_3827.
CDP-4-dehydro-6-deoxy-D-glucose => CDP-4-dehydro-3,6-dideoxy-D-glucose. CDP-4-dehydro-3,6-dideoxy-D-glucose + NADP+ + H2O <=> CDP-4-dehydro-6-deoxy-D-glucose + NADPH + H+ (R03392, EC 1.17.1.1). Catalysed by CDP-4-dehydro-6-deoxyglucose reductase, E3: TVNIR_2889, TVNIR_3827.
UDP-N-acetyl-D-galactosamine => UDP-N-acetyl-D-galactosaminuronic acid. UDP-N-acetyl-D-galactosamine + 2 NAD+ + H2O <=> UDP-N-acetyl-D-galactosaminuronic acid + 2 NADH + 2 H+ (R06894, EC 1.1.1.-). Catalysed by UDP-N-acetyl-D-glucosamine/UDP-N-acetyl-D-galactosamine dehydrogenase: TVNIR_0671, TVNIR_0686, TVNIR_1836.
UDP-glucuronate <=> UDP-D-galacturonate (R01385, EC 5.1.3.6). Catalysed by UDP-glucuronate 4-epimerase: capI_[H] (TVNIR_0056).
UDP-N-acetyl-alpha-D-glucosamine <=> UDP-N-acetyl-D-mannosamine (R00420, EC 5.1.3.14). Catalysed by UDP-N-acetylglucosamine 2-epimerase (non-hydrolysing): wecB_[H] (TVNIR_0625).
D-Glucose 1-phosphate => ADP-glucose. ATP + D-Glucose 1-phosphate <=> Diphosphate + ADP-glucose (R00948, EC 2.7.7.27). Catalysed by glucose-1-phosphate adenylyltransferase: TVNIR_1195, TVNIR_1268.
alpha-D-Glucose 6-phosphate <=> D-Fructose 6-phosphate (R13199, EC 5.3.1.9). Catalysed by glucose-6-phosphate isomerase: pgi1_[H] (TVNIR_2808).
N-Acetyl-D-glucosamine => N-Acetyl-alpha-D-glucosamine 1-phosphate. N-Acetyl-D-glucosamine + ATP <=> N-Acetyl-alpha-D-glucosamine 1-phosphate + ADP (R08968, EC 2.7.1.162, 2.7.1.-). Catalysed by N-acetylmuramate 1-kinase: TVNIR_0376.
D-Fructose => D-Fructose 6-phosphate. ATP + D-Fructose <=> ADP + D-Fructose 6-phosphate (R00760, EC 2.7.1.4). Catalysed by fructokinase: scrK_[H] (TVNIR_3748).

This pathway is Biosynthesis of nucleotide sugars - Thioalkalivibrio nitratireducens.
KEGG pathway tni01250
Class: Pathway map

[Modules complete in this genome]
CMP-KDO biosynthesis, ribulose-5P => CMP-KDO (M00063)
ADP-LDmanHep biosynthesis, sedoheptulose-7P => ADP-LDmanHep (M00064)
UDP-Glc biosynthesis, Glc => UDP-Glc (M00549)
dTDP-L-Rha biosynthesis, Glc-1P => dTDP-L-Rha (M00793)
UDP-GlcNAc biosynthesis, prokaryotes, Fru-6P => UDP-GlcNAc (M00909)
UDP-MurNAc biosynthesis, Fru-6P => UDP-MurNAc (M00995)
GDP-L-Fuc biosynthesis, GDP-Man => GDP-L-Fuc (M01016)
UDP-Xyl/L-Ara biosynthesis, UDP-Glc => UDP-Xyl => UDP-L-Ala (M00997)
UDP-GlcA/GalA biosynthesis, UDP-Glc => UDP-GlcA => UDP-GalA (M00999)
UDP-ManNAc3NAcA biosynthesis, UDP-GlcNAc => UDP-ManNAc3NAcA (M01035)
UDP-MurNAc biosynthesis, anhMurNAc => UDP-MurNAc (M00996)
GDP-Man biosynthesis, Fru-6P => GDP-Man (M01000)
